mevalonate pathway I in an organism or community that the file does not name
Subsystem of L_acidophilus_NCFM (cumbof/muODE), a genome-scale metabolic model of an organism or community that the file does not name. It holds 27 reactions and 7 genes.

- CoA + 3-Oxoadipyl-CoA -> Acetyl-CoA + Succinyl-CoA in the cytosol. Succinyl-CoA:acetyl-CoA C-acyltransferase (EC 2.3.1.16, 2.3.1.9), encoded by NC_006814_3_598.
- 2 Acetyl-CoA <-> CoA + Acetoacetyl-CoA in the cytosol. Acetyl-CoA:acetyl-CoA C-acetyltransferase (EC 2.3.1.16, 2.3.1.9), encoded by NC_006814_3_598.
- H2O + Acetyl-CoA + Acetoacetyl-CoA -> H+ + CoA + HMG-CoA in the cytosol. acetyl-CoA:acetoacetyl-CoA C-acetyltransferase (thioester-hydrolysing, carboxymethyl-forming) (EC 2.3.3.10), encoded by NC_006814_3_600.
- 2 H+ + 2 NADPH + HMG-CoA -> 2 NADP + CoA + Mevalonic acid in the cytosol. (R)-Mevalonate:NADP+ oxidoreductase (CoA acylating) (EC 1.1.1.34), encoded by NC_006814_3_599.
- ATP + Mevalonic acid -> H+ + ADP + 5-phosphomevalonate in the cytosol. ATP:(R)-mevalonate 5-phosphotransferase (EC 2.7.1.36), encoded by NC_006814_3_1106.
- H+ + ATP + 5-phosphomevalonate <-> ADP + 5-diphosphomevalonate in the cytosol. ATP:(R)-5-phosphomevalonate phosphotransferase (EC 2.7.4.2), encoded by NC_006814_3_1108.
- ATP + 5-diphosphomevalonate -> Phosphate + CO2 + ADP + Isopentenyldiphosphate in the cytosol. ATP:(R)-5-diphosphomevalonate carboxy-lyase (adding ATP; isopentenyl-diphosphate-forming) (EC 4.1.1.33), encoded by NC_006814_3_1107.
- Isopentenyldiphosphate <-> DMAPP in the cytosol. Isopentenyl-diphosphate delta3-delta2-isomerase (EC 5.3.3.2), encoded by NC_006814_3_1109.
- Acetyl-CoA + Propionyl-CoA <-> CoA + 2-Methylacetoacetyl-CoA in the cytosol. acetyl-CoA:propanoyl-CoA 2-C-acetyltransferase (EC 2.3.1.16, 2.3.1.9), encoded by NC_006814_3_598.
- Acetyl-CoA + Butyryl-CoA <-> CoA + 3-Oxohexanoyl-CoA in the cytosol. butanoyl-CoA:acetyl-CoA C-butanoyltransferase (EC 2.3.1.16, 2.3.1.9), encoded by NC_006814_3_598.
- Acetyl-CoA + Octanoyl-CoA <-> CoA + 3-Oxodecanoyl-CoA in the cytosol. Octanoyl-CoA:acetyl-CoA C-acyltransferase (EC 2.3.1.16, 2.3.1.9), encoded by NC_006814_3_598.
- Acetyl-CoA + Myristoyl-CoA <-> CoA + 3-Oxopalmitoyl-CoA in the cytosol. myristoyl-CoA:acetylCoA C-myristoyltransferase (EC 2.3.1.16, 2.3.1.9), encoded by NC_006814_3_598.
- Acetyl-CoA + Decanoyl-CoA <-> CoA + 3-Oxododecanoyl-CoA in the cytosol. Decanoyl-CoA:acetyl-CoA C-acyltransferase (EC 2.3.1.16, 2.3.1.9), encoded by NC_006814_3_598.
- Acetyl-CoA + Hexanoyl-CoA <-> CoA + 3-Oxooctanoyl-CoA in the cytosol. Hexanoyl-CoA:acetyl-CoA C-acyltransferase (EC 2.3.1.16, 2.3.1.9), encoded by NC_006814_3_598.
- CoA + Benzoyl acetyl-CoA <-> H+ + Acetyl-CoA + Benzoyl-CoA in the cytosol. rxn03796 (EC 2.3.1.16, 2.3.1.9), encoded by NC_006814_3_598.
- Acetyl-CoA + Acyl-CoA <-> CoA + 3-Oxoacyl-CoA in the cytosol. Acyl-CoA:acetyl-CoA C-acyltransferase (EC 2.3.1.16, 2.3.1.9), encoded by NC_006814_3_598.
- Acetyl-CoA + Lauroyl-CoA <-> CoA + 3-Oxotetradecanoyl-CoA in the cytosol. Lauroyl-CoA:acetyl-CoA C-acyltransferase (EC 2.3.1.16, 2.3.1.9), encoded by NC_006814_3_598.
- Acetyl-CoA + OPC6-CoA <-> CoA + 3-Oxo-OPC8-CoA in the cytosol. rxn07681 (EC 2.3.1.16, 2.3.1.9), encoded by NC_006814_3_598.
- Acetyl-CoA + OPC4-CoA <-> CoA + 3-Oxo-OPC6-CoA in the cytosol. rxn07685 (EC 2.3.1.16, 2.3.1.9), encoded by NC_006814_3_598.
- Acetyl-CoA + (+)-7-Isojasmonic acid CoA <-> CoA + 3-Oxo-OPC4-CoA in the cytosol. rxn07689 (EC 2.3.1.16, 2.3.1.9), encoded by NC_006814_3_598.
- Acetyl-CoA + (4Z,7Z,10Z,13Z,16Z,19Z)-Docosahexaenoyl-CoA <-> CoA + (6Z,9Z,12Z,15Z,18Z,21Z)-3-Oxotetracosahexa-6,9,12,15,18,21-enoyl-CoA in the cytosol. rxn07727 (EC 2.3.1.16, 2.3.1.9), encoded by NC_006814_3_598.
- Acetyl-CoA + (4Z,7Z,10Z,13Z,16Z)-Docosapentaenoyl-CoA <-> CoA + (6Z,9Z,12Z,15Z,18Z)-3-Oxotetracosapenta-6,9,12,15,18-enoyl-CoA in the cytosol. rxn07743 (EC 2.3.1.16, 2.3.1.9), encoded by NC_006814_3_598.
- CoA + 7-Methyl-3-oxo-6-octenoyl-CoA <-> Acetyl-CoA + 5-Methylhex-4-enoyl-CoA in the cytosol. 7-methyl-3-oxo-6-octenoyl-CoA:acetyl-CoA C-acyltransferase (EC 2.3.1.16, 2.3.1.9), encoded by NC_006814_3_598.
- CoA + 5-Methyl-3-oxo-4-hexenoyl-CoA <-> H+ + Acetyl-CoA + Dimethylacryloyl-CoA in the cytosol. 3-methylcrotonyl-CoA:acetyl-CoA C-acyltransferase (EC 2.3.1.16, 2.3.1.9), encoded by NC_006814_3_598.
- CoA + 3alpha,7alpha-Dihydroxy-5beta-24-oxocholestanoyl-CoA -> Propionyl-CoA + Chenodeoxyglycocholoyl-CoA in the cytosol. acetyl-CoA C-acyltransferase, putative / 3-ketoacyl-CoA thiolase, putative (EC 2.3.1.16, 2.3.1.9), encoded by NC_006814_3_598.
- CoA + 3-Oxostearoyl-CoA -> H+ + Acetyl-CoA + Palmitoyl-CoA in the cytosol. 3-ketoacyl-CoA thiolase (EC 2.3.1.16, 2.3.1.9), encoded by NC_006814_3_598.
- Isopentenyl phosphate <-> DMAP in the cytosol. Isopentenyl phosphate isomerase (EC 5.3.3.2), encoded by NC_006814_3_1109.